Glycolysis in an organism or community that the file does not name
Subsystem of AA2 (Toepfer-Lab/C7-maize-syncom), a genome-scale metabolic model of an organism or community that the file does not name. It holds 3 reactions and 5 genes.
The model file names no subsystems; reactions are grouped by the subsystem or pathway that their identifiers have in BiGG, VMH, KEGG or MetaCyc, so a group may be only a fragment of its pathway.

1. Dehydrogluconokinase (2DHGLCK), EC 2.7.1.13
   2-Dehydro-D-gluconate + ATP + 2 H+ => 6-Phospho-2-dehydro-D-gluconate + ADP  (cytosol)
   Genes: WP_079210486.1

2. Phosphogluconate 2 dehydrogenase (PGLCNDH), EC 1.1.1.43
   6-Phospho-2-dehydro-D-gluconate + NADPH <=> 6-Phospho-D-gluconate + 2 H+ + NADP+  (cytosol)
   Genes: WP_007872868.1

3. Gluconate 2 dehydrogenase  periplasm (GAD2ktpp)
   D-Gluconate [periplasm] + Ubiquinone-8 [cytosol] <=> 2-Dehydro-D-gluconate [periplasm] + Ubiquinol-8 [cytosol]
   Genes: WP_007879080.1 and WP_064321695.1 and WP_079213851.1

Genes: WP_079210486.1, WP_007879080.1, WP_064321695.1, WP_079213851.1, WP_007872868.1